Terpenoid backbone biosynthesis - Arthrobacter sp. PAMC25284
KEGG pathway artc00900
Organism: Arthrobacter sp. PAMC25284 (Prokaryotes > Bacteria > Actinomycetota > Arthrobacter)
The steps and any description are KEGG's general ones. This genome's genes are matched to them by orthology.
Only part of this genome's gene assignments is listed here.
Class: Metabolism > Metabolism of terpenoids and polyketides

C5 isoprenoid biosynthesis, non-mevalonate pathway (module M00096, partly present)
1) D-Glyceraldehyde 3-phosphate + Pyruvate <=> 1-Deoxy-D-xylulose 5-phosphate. Pyruvate + D-Glyceraldehyde 3-phosphate <=> 1-Deoxy-D-xylulose 5-phosphate + CO2 (R05636, EC 2.2.1.7). Catalysed by 1-deoxy-D-xylulose-5-phosphate synthase: dxs (KY499_04545).
2) 1-Deoxy-D-xylulose 5-phosphate => 2-C-Methyl-D-erythritol 4-phosphate. 2-C-Methyl-D-erythritol 4-phosphate + NADP+ <=> 1-Deoxy-D-xylulose 5-phosphate + NADPH + H+ (R05688, EC 1.1.1.267). Catalysed by 1-deoxy-D-xylulose-5-phosphate reductoisomerase: dxr (KY499_05910).
3) 2-C-Methyl-D-erythritol 4-phosphate => 4-(Cytidine 5'-diphospho)-2-C-methyl-D-erythritol. Reaction R05633.
4) 4-(Cytidine 5'-diphospho)-2-C-methyl-D-erythritol => 2-Phospho-4-(cytidine 5'-diphospho)-2-C-methyl-D-erythritol. Reaction R05634.
5) 2-Phospho-4-(cytidine 5'-diphospho)-2-C-methyl-D-erythritol => 2-C-Methyl-D-erythritol 2,4-cyclodiphosphate. 2-Phospho-4-(cytidine 5'-diphospho)-2-C-methyl-D-erythritol <=> 2-C-Methyl-D-erythritol 2,4-cyclodiphosphate + CMP (R05637, EC 4.6.1.12). Catalysed by 2-C-methyl-D-erythritol 2,4-cyclodiphosphate synthase: ispF (KY499_09065).
6) 2-C-Methyl-D-erythritol 2,4-cyclodiphosphate => 1-Hydroxy-2-methyl-2-butenyl 4-diphosphate. 2-C-Methyl-D-erythritol 2,4-cyclodiphosphate + 2 Reduced ferredoxin <=> 1-Hydroxy-2-methyl-2-butenyl 4-diphosphate + H2O + 2 Oxidized ferredoxin (R08689, EC 1.17.7.1). Catalysed by (E)-4-hydroxy-3-methylbut-2-enyl-diphosphate synthase: ispG (KY499_05885). Alternatively: 1-Hydroxy-2-methyl-2-butenyl 4-diphosphate + H2O + Oxidized flavodoxin <=> 2-C-Methyl-D-erythritol 2,4-cyclodiphosphate + Reduced flavodoxin (R10859, EC 1.17.7.3). Catalysed by (E)-4-hydroxy-3-methylbut-2-enyl-diphosphate synthase: ispG.
7) 1-Hydroxy-2-methyl-2-butenyl 4-diphosphate => Isopentenyl diphosphate. Reaction R05884.
8) Isopentenyl diphosphate <=> Dimethylallyl diphosphate. Reaction R01123.

Further reactions
Acetyl-CoA <=> Acetoacetyl-CoA. 2 Acetyl-CoA <=> CoA + Acetoacetyl-CoA (R00238, EC 2.3.1.9). Catalysed by acetyl-CoA C-acetyltransferase: KY499_10290.
